A KEGG organism pathway
Organism: Pezoporus occidentalis (night parrot) (Eukaryotes > Animals > Birds > Psittaciformes)
Genes are placed on KEGG's reference pathway by orthology. The organism may not use every step.
Only part of this genome's gene assignments is listed here. (part 1 of 2)

Reaction sequence 1 (genes listed for only part of it):
Step 1: Glycine <=> 5-Aminolevulinate. Succinyl-CoA + Glycine <=> 5-Aminolevulinate + CoA + CO2 (R00830, EC 2.3.1.37). Catalysed by 5-aminolevulinate synthase: ALAS1 (134159408).
Step 2: 5-Aminolevulinate <=> Porphobilinogen. 2 5-Aminolevulinate <=> Porphobilinogen + 2 H2O (R00036, EC 4.2.1.24). Catalysed by porphobilinogen synthase: ALAD (134162361).
Step 3: Porphobilinogen <=> Hydroxymethylbilane. 4 Porphobilinogen + H2O <=> Hydroxymethylbilane + 4 Ammonia (R00084, EC 2.5.1.61). Catalysed by hydroxymethylbilane synthase: HMBS (134158511).
Step 4: Hydroxymethylbilane <=> Uroporphyrinogen III. Hydroxymethylbilane <=> Uroporphyrinogen III + H2O (R03165, EC 4.2.1.75). Catalysed by uroporphyrinogen-III synthase: UROS (134172247).
Step 5: Uroporphyrinogen III <=> Coproporphyrinogen III. Uroporphyrinogen III <=> Coproporphyrinogen III + 4 CO2 (R03197, EC 4.1.1.37). Catalysed by uroporphyrinogen decarboxylase: UROD (134165815).
Step 6: Coproporphyrinogen III <=> Protoporphyrinogen IX. Coproporphyrinogen III + Oxygen <=> Protoporphyrinogen IX + 2 CO2 + 2 H2O (R03220, EC 1.3.3.3). Catalysed by coproporphyrinogen III oxidase: CPOX (134164106).
Step 7: Protoporphyrinogen IX <=> Protoporphyrin. Reaction R03222.
Step 8: Protoporphyrin <=> Heme. Reaction R00310.

Reaction sequence 2:
Step 1: Dimethylallyl diphosphate + Isopentenyl diphosphate <=> Geranyl diphosphate. Dimethylallyl diphosphate + Isopentenyl diphosphate <=> Diphosphate + Geranyl diphosphate (R01658, EC 2.5.1.1). Catalysed by farnesyl diphosphate synthase: FDPS (134169932); geranylgeranyl diphosphate synthase, type III: GGPS1 (134173439).
Step 2: Geranyl diphosphate + Isopentenyl diphosphate <=> trans,trans-Farnesyl diphosphate. Geranyl diphosphate + Isopentenyl diphosphate <=> Diphosphate + trans,trans-Farnesyl diphosphate (R02003, EC 2.5.1.10). Catalysed by farnesyl diphosphate synthase: FDPS; geranylgeranyl diphosphate synthase, type III: GGPS1.
Step 3: trans,trans-Farnesyl diphosphate + Isopentenyl diphosphate <=> Geranylgeranyl diphosphate. trans,trans-Farnesyl diphosphate + Isopentenyl diphosphate <=> Diphosphate + Geranylgeranyl diphosphate (R02061, EC 2.5.1.29). Catalysed by geranylgeranyl diphosphate synthase, type III: GGPS1.

Reaction sequence 3 (genes listed for only part of it):
Step 1: Ammonia <=> L-Glutamine. ATP + L-Glutamate + Ammonia <=> ADP + Orthophosphate + L-Glutamine (R00253, EC 6.3.1.2). Catalysed by glutamine synthetase: GLUL (134155291), 134174909.
Step 2: L-Glutamine <=> Carbamoyl phosphate. 2 ATP + L-Glutamine + HCO3- + H2O <=> 2 ADP + Orthophosphate + L-Glutamate + Carbamoyl phosphate (R00575, EC 6.3.5.5). Catalysed by carbamoyl-phosphate synthase / aspartate carbamoyltransferase / dihydroorotase: CAD (134161512).
Step 3: Carbamoyl phosphate <=> L-Citrulline. Carbamoyl phosphate + L-Ornithine <=> Orthophosphate + L-Citrulline (R01398, EC 2.1.3.3). Catalysed by ornithine carbamoyltransferase: OTC (134166448).
Step 4: L-Citrulline <=> N-(L-Arginino)succinate. ATP + L-Citrulline + L-Aspartate <=> AMP + Diphosphate + N-(L-Arginino)succinate (R01954, EC 6.3.4.5). Catalysed by argininosuccinate synthase: ASS1 (134175340).
Step 5: N-(L-Arginino)succinate <=> L-Arginine. N-(L-Arginino)succinate <=> Fumarate + L-Arginine (R01086, EC 4.3.2.1). Catalysed by argininosuccinate lyase: ASL (134162824).
Step 6: L-Arginine <=> CO2 + Ammonia. Reaction R13308.

Further reactions:
* Isofucosterol <=> beta-Sitosterol. Isofucosterol + NADPH + H+ <=> beta-Sitosterol + NADP+ (R07488, EC 1.3.1.-). Catalysed by Delta24-sterol reductase: DHCR24 (134165911).
* 24-Methylenecholesterol <=> Campesterol. 24-Methylenecholesterol + NADPH + H+ <=> Campesterol + NADP+ (R07493, EC 1.3.1.-). Catalysed by Delta24-sterol reductase: DHCR24.
* trans,trans-Farnesyl diphosphate <=> Presqualene diphosphate. 2 trans,trans-Farnesyl diphosphate <=> Diphosphate + Presqualene diphosphate (R00702, EC 2.5.1.21). Catalysed by farnesyl-diphosphate farnesyltransferase: FDFT1 (134173980).
* Presqualene diphosphate <=> Squalene. Presqualene diphosphate + NADPH + H+ <=> Diphosphate + Squalene + NADP+ (R02872, EC 2.5.1.21). Catalysed by farnesyl-diphosphate farnesyltransferase: FDFT1.
* Squalene <=> (S)-2,3-Epoxysqualene. Squalene + Oxygen + [Reduced NADPH---hemoprotein reductase] <=> (S)-2,3-Epoxysqualene + [Oxidized NADPH---hemoprotein reductase] + H2O (R02874, EC 1.14.14.17). Catalysed by squalene monooxygenase: SQLE (134167893).
* (S)-2,3-Epoxysqualene <=> Lanosterol (R03199, EC 5.4.99.7). Catalysed by lanosterol synthase: LSS (134155612).
* 4,4-Dimethyl-5alpha-cholesta-8,14,24-trien-3beta-ol <=> 14-Demethyllanosterol. 14-Demethyllanosterol + NADP+ <=> 4,4-Dimethyl-5alpha-cholesta-8,14,24-trien-3beta-ol + NADPH + H+ (R05639, EC 1.3.1.70). Catalysed by Delta14-sterol reductase (lamin-B receptor): LBR (134157171).
* 14-Demethyllanosterol <=> 4alpha-Methylzymosterol-4-carboxylate. 14-Demethyllanosterol + 6 Ferrocytochrome b5 + 3 Oxygen + 6 H+ <=> 4alpha-Methylzymosterol-4-carboxylate + 6 Ferricytochrome b5 + 4 H2O (R07509, EC 1.14.18.9). Catalysed by methylsterol monooxygenase: MSMO1 (134161025).
* 4alpha-Methylzymosterol <=> 4alpha-Carboxy-5alpha-cholesta-8,24-dien-3beta-ol. 4alpha-Methylzymosterol + 6 Ferrocytochrome b5 + 3 Oxygen + 6 H+ <=> 4alpha-Carboxy-5alpha-cholesta-8,24-dien-3beta-ol + 6 Ferricytochrome b5 + 4 H2O (R12403, EC 1.14.18.9). Catalysed by methylsterol monooxygenase: MSMO1.
* OPC8-CoA <=> trans-2-Enoyl-OPC8-CoA. OPC8-CoA + FAD <=> trans-2-Enoyl-OPC8-CoA + FADH2 (R07888, EC 1.3.3.6). Catalysed by acyl-CoA oxidase: ACOX1 (134170648), ACOX3 (134174113).
* 3-Oxo-OPC8-CoA <=> OPC6-CoA. OPC6-CoA + Acetyl-CoA <=> CoA + 3-Oxo-OPC8-CoA (R07891, EC 2.3.1.16). Catalysed by acetyl-CoA acyltransferase 1: ACAA1 (134165038).
* OPC6-CoA <=> trans-2-Enoyl-OPC6-CoA. OPC6-CoA + FAD <=> trans-2-Enoyl-OPC6-CoA + FADH2 (R07892, EC 1.3.3.6). Catalysed by acyl-CoA oxidase: ACOX1, ACOX3.
* 3-Oxo-OPC6-CoA <=> OPC4-CoA. OPC4-CoA + Acetyl-CoA <=> CoA + 3-Oxo-OPC6-CoA (R07895, EC 2.3.1.16). Catalysed by acetyl-CoA acyltransferase 1: ACAA1.
* OPC4-CoA <=> trans-2-Enoyl-OPC4-CoA. OPC4-CoA + FAD <=> trans-2-Enoyl-OPC4-CoA + FADH2 (R07896, EC 1.3.3.6). Catalysed by acyl-CoA oxidase: ACOX1, ACOX3.
* 3-Oxo-OPC4-CoA <=> (+)-7-Isojasmonic acid CoA. (+)-7-Isojasmonic acid CoA + Acetyl-CoA <=> CoA + 3-Oxo-OPC4-CoA (R07899, EC 2.3.1.16). Catalysed by acetyl-CoA acyltransferase 1: ACAA1.
* Acetyl-CoA <=> Acetoacetyl-CoA. 2 Acetyl-CoA <=> CoA + Acetoacetyl-CoA (R00238, EC 2.3.1.16). Catalysed by acetyl-CoA acyltransferase 2: ACAA2 (134161995); acetyl-CoA acyltransferase 1: ACAA1.
* (S)-3-Hydroxy-3-methylglutaryl-CoA <=> (R)-Mevalonate. (R)-Mevalonate + CoA + 2 NADP+ <=> (S)-3-Hydroxy-3-methylglutaryl-CoA + 2 NADPH + 2 H+ (R02082, EC 1.1.1.34). Catalysed by hydroxymethylglutaryl-CoA reductase (NADPH): HMGCR (134160412).
* (R)-Mevalonate <=> (R)-5-Phosphomevalonate. ATP + (R)-Mevalonate <=> ADP + (R)-5-Phosphomevalonate (R02245, EC 2.7.1.36). Catalysed by mevalonate kinase: MVK (134162072).
* L-Glutamate <=> L-Glutamyl-tRNA(Glu). tRNA(Glu) + L-Glutamate + ATP <=> L-Glutamyl-tRNA(Glu) + Diphosphate + AMP (R05578, EC 6.1.1.17). Catalysed by glutamyl-tRNA synthetase: EARS2 (134161679); bifunctional glutamyl/prolyl-tRNA synthetase: EPRS1 (134157231).
* 2-Phosphoglycolate <=> Glycolate. 2-Phosphoglycolate + H2O <=> Glycolate + Orthophosphate (R01334, EC 3.1.3.18). Catalysed by phosphoglycolate phosphatase: PGP (134161712).
* Hydrogen peroxide <=> Oxygen. 2 Hydrogen peroxide <=> Oxygen + 2 H2O (R00009, EC 1.11.1.6). Catalysed by catalase: CAT (134165306).
* Glyoxylate + L-Glutamate <=> 2-Oxoglutarate + Glycine. Glycine + 2-Oxoglutarate <=> Glyoxylate + L-Glutamate (R00372, EC 2.6.1.44). Catalysed by alanine-glyoxylate transaminase / (R)-3-amino-2-methylpropionate-pyruvate transaminase: AGXT2 (134160683); alanine-glyoxylate transaminase / serine-glyoxylate transaminase / serine-pyruvate transaminase: AGXT (134159785).
* L-Serine + Glyoxylate <=> Hydroxypyruvate + Glycine (R00588, EC 2.6.1.45). Catalysed by alanine-glyoxylate transaminase / serine-glyoxylate transaminase / serine-pyruvate transaminase: AGXT.
* Hydroxypyruvate <=> D-Glycerate. D-Glycerate + NAD+ <=> Hydroxypyruvate + NADH + H+ (R01388, EC 1.1.1.81). Catalysed by glyoxylate/hydroxypyruvate reductase: 134168488.
* Hydroxypyruvate <=> D-Glycerate. D-Glycerate + NADP+ <=> Hydroxypyruvate + NADPH + H+ (R01392, EC 1.1.1.79, 1.1.1.81). Catalysed by glyoxylate/hydroxypyruvate reductase: 134168488.
* Glycine <=> Ammonia. Glycine + Tetrahydrofolate + NAD+ <=> 5,10-Methylenetetrahydrofolate + Ammonia + CO2 + NADH + H+ (R01221, EC 1.4.1.27). Catalysed by dihydrolipoyl dehydrogenase: DLD (134173858); glycine cleavage system T protein (aminomethyltransferase): AMT (134159338).
* Riboflavin <=> FMN. ATP + Riboflavin <=> ADP + FMN (R00549, EC 2.7.1.26). Catalysed by riboflavin kinase: RFK (134175274), 134175612.
* FMN <=> FAD. ATP + FMN <=> Diphosphate + FAD (R00161, EC 2.7.7.2). Catalysed by FAD synthetase: FLAD1 (134170666).
* 4-Hydroxybenzoate + all-trans-Polyprenyl diphosphate <=> 4-Hydroxy-3-polyprenylbenzoate. all-trans-Polyprenyl diphosphate + 4-Hydroxybenzoate <=> 4-Hydroxy-3-polyprenylbenzoate + Diphosphate (R05000, EC 2.5.1.39). Catalysed by 4-hydroxybenzoate polyprenyltransferase: COQ2 (134155560).
* D-Mannose 6-phosphate <=> D-Mannose 1-phosphate (R01818, EC 5.4.2.8). Catalysed by phosphomannomutase: PMM1 (134166512), PMM2 (134174446).
* L-Methionine <=> S-Adenosyl-L-methionine. Orthophosphate + Diphosphate + S-Adenosyl-L-methionine <=> ATP + L-Methionine + H2O (R00177, EC 2.5.1.6). Catalysed by S-adenosylmethionine synthetase: MAT2B (134156889), MAT1A (134168984), MAT2A (134173558).
* L-Tryptophan <=> Tryptamine. L-Tryptophan <=> Tryptamine + CO2 (R00685, EC 4.1.1.105, 4.1.1.28). Catalysed by aromatic-L-amino-acid/L-tryptophan decarboxylase: DDC (134159691).
* Citrate <=> cis-Aconitate. Citrate <=> cis-Aconitate + H2O (R01325, EC 4.2.1.3). Catalysed by aconitate hydratase: ACO1 (134156434), ACO2 (134166531).
* cis-Aconitate <=> Isocitrate. Isocitrate <=> cis-Aconitate + H2O (R01900, EC 4.2.1.3). Catalysed by aconitate hydratase: ACO1, ACO2.
* (S)-Malate <=> Oxaloacetate. (S)-Malate + NAD+ <=> Oxaloacetate + NADH + H+ (R00342, EC 1.1.1.37). Catalysed by malate dehydrogenase: MDH2 (134161747).
* L-Aspartate <=> beta-Alanine. L-Aspartate <=> beta-Alanine + CO2 (R00489, EC 4.1.1.15). Catalysed by glutamate decarboxylase: GAD1 (134156600), GAD2 (134171420).
* dTDP-glucose <=> dTDP-4-oxo-6-deoxy-D-glucose. dTDP-glucose <=> dTDP-4-oxo-6-deoxy-D-glucose + H2O (R06513, EC 4.2.1.46). Catalysed by dTDP-glucose 4,6-dehydratase: TGDS (134166699).
* Phenylpyruvate <=> L-Phenylalanine. L-Phenylalanine + 2-Oxoglutarate <=> Phenylpyruvate + L-Glutamate (R00694, EC 2.6.1.1, 2.6.1.5). Catalysed by tyrosine aminotransferase: TAT (134160745); aspartate aminotransferase, mitochondrial: GOT2 (134164925).
* 24-Methylenecholesterol <=> 24-epi-Campesterol. 24-Methylenecholesterol + NADPH + H+ <=> 24-epi-Campesterol + NADP+ (R11096, EC 1.3.1.-). Catalysed by Delta24-sterol reductase: DHCR24.
* trans,trans-Farnesyl diphosphate <=> ditrans,polycis-Polyprenyl diphosphate. trans,trans-Farnesyl diphosphate + n Isopentenyl diphosphate <=> ditrans,polycis-Polyprenyl diphosphate + n Diphosphate (R05556, EC 2.5.1.87). Catalysed by ditrans,polycis-polyprenyl diphosphate synthase: DHDDS (134164729); dehydrodolichyl diphosphate syntase complex subunit NUS1: NUS1 (134170740).
* trans,trans-Farnesyl diphosphate <=> S-Farnesyl protein. trans,trans-Farnesyl diphosphate + Protein-cysteine <=> S-Farnesyl protein + Diphosphate (R09844, EC 2.5.1.58). Catalysed by protein farnesyltransferase subunit beta: FNTB (134173824); protein farnesyltransferase/geranylgeranyltransferase type-1 subunit alpha: FNTA (134159138).
* S-Farnesyl protein <=> Protein C-terminal S-farnesyl-L-cysteine. S-Farnesyl protein + H2O <=> Protein C-terminal S-farnesyl-L-cysteine + Peptide (R09845, EC 3.4.24.84). Catalysed by STE24 endopeptidase: ZMPSTE24 (134173570).
* Protein C-terminal S-farnesyl-L-cysteine <=> Protein C-terminal S-farnesyl-L-cysteine methyl ester. S-Adenosyl-L-methionine + Protein C-terminal S-farnesyl-L-cysteine <=> S-Adenosyl-L-homocysteine + Protein C-terminal S-farnesyl-L-cysteine methyl ester (R04496, EC 2.1.1.100). Catalysed by protein-S-isoprenylcysteine O-methyltransferase: ICMT (134161547).
* Zymosterol <=> 5alpha-Cholest-8-en-3beta-ol. Zymosterol + NADPH + H+ <=> 5alpha-Cholest-8-en-3beta-ol + NADP+ (R07498, EC 1.3.1.72). Catalysed by Delta24-sterol reductase: DHCR24.
* Acetyl-CoA + Oxaloacetate <=> Citrate. ATP + Citrate + CoA <=> ADP + Orthophosphate + Acetyl-CoA + Oxaloacetate (R00352, EC 2.3.3.8). Catalysed by ATP citrate (pro-S)-lyase: ACLY (134168209).
* Acetyl-CoA <=> Malonyl-CoA. ATP + Acetyl-CoA + HCO3- <=> ADP + Orthophosphate + Malonyl-CoA (R00742, EC 6.4.1.2). Catalysed by acetyl-CoA carboxylase / biotin carboxylase 2: ACACB (134161963); acetyl-CoA carboxylase / biotin carboxylase 1: ACACA (134162180).
* Acetaldehyde <=> Acetate. Acetaldehyde + NAD+ + H2O <=> Acetate + NADH + H+ (R00710, EC 1.2.1.3). Catalysed by aldehyde dehydrogenase family 9 member A1: ALDH9A1 (134155265).
* Acetate <=> Acetyl-CoA. ATP + Acetate + CoA <=> AMP + Diphosphate + Acetyl-CoA (R00235, EC 6.2.1.1). Catalysed by acetyl-CoA synthetase: ACSS2 (134156221), ACSS1 (134157203).
* Propanoyl-CoA + Acetyl-CoA <=> 2-Methylacetoacetyl-CoA. Propanoyl-CoA + Acetyl-CoA <=> CoA + 2-Methylacetoacetyl-CoA (R00927, EC 2.3.1.16). Catalysed by acetyl-CoA acyltransferase 2: ACAA2; acetyl-CoA acyltransferase 1: ACAA1.
* Very-long-chain acyl-CoA + Malonyl-CoA <=> Very-long-chain 3-oxoacyl-CoA. Very-long-chain acyl-CoA + Malonyl-CoA <=> Very-long-chain 3-oxoacyl-CoA + CO2 + CoA (R10825, EC 2.3.1.199). Catalysed by elongation of very long chain fatty acids protein 5: ELOVL5 (134167468); elongation of very long chain fatty acids protein 4: ELOVL4 (134158395); elongation of very long chain fatty acids protein 7: ELOVL7 (134159028).
* 4-Hydroxybenzoate + all-trans-Nonaprenyl diphosphate <=> 3-Nonaprenyl-4-hydroxybenzoate. all-trans-Nonaprenyl diphosphate + 4-Hydroxybenzoate <=> Diphosphate + 3-Nonaprenyl-4-hydroxybenzoate (R07273, EC 2.5.1.39). Catalysed by 4-hydroxybenzoate polyprenyltransferase: COQ2.
* (9Z,12Z,15Z)-Octadecatrienoic acid <=> Stearidonic acid. (9Z,12Z,15Z)-Octadecatrienoic acid + Reduced acceptor + Oxygen <=> Stearidonic acid + Acceptor + 2 H2O (R07861, EC 1.14.19.-). Catalysed by acyl-CoA 6-desaturase (Delta-6 desaturase): 134165312.
* L-Aspartate <=> Oxaloacetate. L-Aspartate + 2-Oxoglutarate <=> Oxaloacetate + L-Glutamate (R00355, EC 2.6.1.1). Catalysed by aspartate aminotransferase, mitochondrial: GOT2.
* Pyruvate <=> Phosphoenolpyruvate. ATP + Pyruvate <=> ADP + Phosphoenolpyruvate (R00200, EC 2.7.1.40). Catalysed by pyruvate kinase: PKM (134160259).
* Pyruvate <=> Acetyl-CoA. Pyruvate + CoA + NAD+ <=> Acetyl-CoA + CO2 + NADH + H+ (R00209, EC 1.2.1.104). Catalysed by pyruvate dehydrogenase E1 component subunit beta: PDHB (134169548); dihydrolipoyl dehydrogenase: DLD; pyruvate dehydrogenase E2 component (dihydrolipoyllysine-residue acetyltransferase): DLAT (134158588).
* Sinapyl alcohol <=> Syringyl lignin (R03919, EC 1.11.1.7). Catalysed by peroxiredoxin 6: PRDX6 (134162417).
* 3,4-Dihydroxy-L-phenylalanine <=> Dopamine. 3,4-Dihydroxy-L-phenylalanine <=> Dopamine + CO2 (R02080, EC 4.1.1.28). Catalysed by aromatic-L-amino-acid/L-tryptophan decarboxylase: DDC.
* L-Tyrosine <=> 3-(4-Hydroxyphenyl)pyruvate. L-Tyrosine + 2-Oxoglutarate <=> 3-(4-Hydroxyphenyl)pyruvate + L-Glutamate (R00734, EC 2.6.1.1, 2.6.1.5). Catalysed by tyrosine aminotransferase: TAT; aspartate aminotransferase, mitochondrial: GOT2.
* L-Tyrosine <=> Tyramine. L-Tyrosine <=> Tyramine + CO2 (R00736, EC 4.1.1.28). Catalysed by aromatic-L-amino-acid/L-tryptophan decarboxylase: DDC.
* L-Tyrosine <=> 3,4-Dihydroxy-L-phenylalanine. L-Tyrosine + Tetrahydrobiopterin + Oxygen <=> 3,4-Dihydroxy-L-phenylalanine + 4a-Hydroxytetrahydrobiopterin (R07212, EC 1.14.16.2). Catalysed by tyrosine 3-monooxygenase: TH (134158944), 134162491.
* Coniferyl alcohol <=> Guaiacyl lignin (R02596, EC 1.11.1.7). Catalysed by peroxiredoxin 6: PRDX6.
* 4-Coumaryl alcohol <=> p-Hydroxyphenyl lignin (R04007, EC 1.11.1.7). Catalysed by peroxiredoxin 6: PRDX6.
* Menaquinone <=> 2,3-Epoxymenaquinone. 2,3-Epoxymenaquinone + Dithiothreitol <=> Menaquinone + Oxidized dithiothreitol + H2O (R09992, EC 1.17.4.4). Catalysed by vitamin-K-epoxide reductase (warfarin-sensitive): VKORC1L1 (134162823).
* Phylloquinone <=> Vitamin K1 epoxide. Phylloquinone + Oxidized dithiothreitol + H2O <=> Vitamin K1 epoxide + Dithiothreitol (R03511, EC 1.17.4.4). Catalysed by vitamin-K-epoxide reductase (warfarin-sensitive): VKORC1L1.
* 2-Oxoglutarate <=> Succinyl-CoA. 2-Oxoglutarate + CoA + NAD+ <=> Succinyl-CoA + CO2 + NADH + H+ (R08549, EC 1.2.1.105). Catalysed by 2-oxoglutarate dehydrogenase E1 component: OGDHL (134163716), OGDH (134173375); dihydrolipoyl dehydrogenase: DLD; 2-oxoglutarate dehydrogenase E2 component (dihydrolipoamide succinyltransferase): DLST (134166492).
* L-Glutamate <=> L-Glutamyl 5-phosphate. ATP + L-Glutamate <=> ADP + L-Glutamyl 5-phosphate (R00239, EC 2.7.2.11). Catalysed by delta-1-pyrroline-5-carboxylate synthetase: ALDH18A1 (134172200).
* Uroporphyrinogen I <=> Coproporphyrinogen I. Uroporphyrinogen I <=> Coproporphyrinogen I + 4 CO2 (R04972, EC 4.1.1.37). Catalysed by uroporphyrinogen decarboxylase: UROD.
* Heme <=> Biliverdin. Heme + 3 [Reduced NADPH---hemoprotein reductase] + 3 Oxygen <=> Biliverdin + CO + Fe2+ + 3 [Oxidized NADPH---hemoprotein reductase] + 3 H2O (R00311, EC 1.14.14.18). Catalysed by heme oxygenase 1: HMOX1 (134155439).
* Heme <=> Heme O. Heme + H2O + trans,trans-Farnesyl diphosphate <=> Heme O + Diphosphate (R07411, EC 2.5.1.141). Catalysed by heme o synthase: 134174665.
* 3-Phospho-D-glycerate <=> 3-Phospho-D-glyceroyl phosphate. ATP + 3-Phospho-D-glycerate <=> ADP + 3-Phospho-D-glyceroyl phosphate (R01512, EC 2.7.2.3). Catalysed by phosphoglycerate kinase: PGK1 (134174767).
* L-Serine <=> Pyruvate. L-Serine <=> Pyruvate + Ammonia (R00220, EC 4.3.1.19). Catalysed by threonine dehydratase: 134160888.
* L-Serine <=> O-Phospho-L-serine. O-Phospho-L-serine + H2O <=> L-Serine + Orthophosphate (R00582, EC 3.1.3.3). Catalysed by phosphoserine phosphatase: PSPH (134162814).
* O-Phospho-L-serine <=> 3-Phosphonooxypyruvate. O-Phospho-L-serine + 2-Oxoglutarate <=> 3-Phosphonooxypyruvate + L-Glutamate (R04173, EC 2.6.1.52). Catalysed by phosphoserine aminotransferase: PSAT1 (134175224).
* L-Cystathionine <=> L-Homocysteine. L-Cystathionine + H2O <=> L-Homocysteine + Ammonia + Pyruvate (R01286, EC 4.4.1.13). Catalysed by kynurenine---oxoglutarate transaminase / cysteine-S-conjugate beta-lyase / glutamine---phenylpyruvate transaminase: KYAT3 (134160793), KYAT1 (134175438).
* L-Homocysteine <=> L-Methionine. Betaine + L-Homocysteine <=> N,N-Dimethylglycine + L-Methionine (R02821, EC 2.1.1.5). Catalysed by betaine-homocysteine S-methyltransferase: 134160430.
* 2-Phospho-D-glycerate <=> Phosphoenolpyruvate. 2-Phospho-D-glycerate <=> Phosphoenolpyruvate + H2O (R00658, EC 4.2.1.11). Catalysed by enolase 4: ENO4 (134172300).
* 2-Phospho-D-glycerate <=> 3-Phospho-D-glycerate (R01518, EC 5.4.2.11). Catalysed by 2,3-bisphosphoglycerate-dependent phosphoglycerate mutase: PGAM1 (134159486); bisphosphoglycerate/phosphoglycerate mutase: BPGM (134162630).
* Ammonia <=> L-Glutamine. L-Glutamine + H2O <=> L-Glutamate + Ammonia (R00256, EC 3.5.1.2, 6.3.5.5). Catalysed by glutaminase: GLS (134159265); carbamoyl-phosphate synthase / aspartate carbamoyltransferase / dihydroorotase: CAD.
* ATP + Glycerol <=> ADP + sn-Glycerol 3-phosphate (R00847, EC 2.7.1.30). Catalysed by glycerol kinase: GK (134158307).
* ATP + Glycerone <=> ADP + Glycerone phosphate (R01011, EC 2.7.1.29). Catalysed by triose/dihydroxyacetone kinase / FAD-AMP lyase (cyclizing): TKFC (134173285).
* ADP <=> ATP. ATP + H2O <=> ADP + Orthophosphate (R00086, EC 3.6.1.5). Catalysed by apyrase: ENTPD1 (134159448), 134162357, ENTPD8 (134162358), ENTPD3 (134162907).
* Links D-Glyceraldehyde and D-Glycerate. D-Glyceraldehyde + NAD+ + H2O <=> D-Glycerate + NADH + H+ (R01752, EC 1.2.1.3). Catalysed by aldehyde dehydrogenase family 9 member A1: ALDH9A1.
* Links Triacylglycerol and 1,2-Diacyl-sn-glycerol. Triacylglycerol + H2O <=> 1,2-Diacyl-sn-glycerol + Fatty acid (R02250, EC 3.1.1.3). Catalysed by bile salt-stimulated lipase: CEL (134175312); patatin-like phospholipase domain-containing protein 2: PNPLA2 (134163905); endothelial lipase: LIPG (134160081).

This pathway is Biosynthesis of secondary metabolites - Pezoporus occidentalis (night parrot).
KEGG pathway pocc01110
Class: Pathway map
